Path2Models BMID000000140284: Tryptophan metabolism
Organism: Brevundimonas subvibrioides (strain ATCC 15264 / DSM 4735 / LMG 14903 / NBRC 16000 / CB 81)
19 reactions and 29 genes.
The model assigns no subsystems; reactions are grouped by the KEGG pathway of their KEGG reaction, so a group may be only a fragment of its pathway. Arrows are two-way because the pipeline did not curate directions.

- H2O + crotonoyl-CoA(4-) <=> (S)-3-hydroxybutanoyl-CoA(4-) in the intracellular. (S)-3-Hydroxybutanoyl-CoA hydro-lyase (EC 4.2.1.-, 4.2.1.116, 4.2.1.17, 4.2.1.55), encoded by Bresu_0610 or Bresu_1876 or MetaCyc_GHJJ_1598_MONOMER or MetaCyc_GHJJ_1786_MONOMER or MetaCyc_GHJJ_1901_MONOMER or MetaCyc_GHJJ_2052_MONOMER or MetaCyc_GHJJ_2460_MONOMER or MetaCyc_GHJJ_2692_MONOMER or MetaCyc_GHJJ_3393_MONOMER.
- H(+) + NADH(2-) + acetoacetyl-CoA(4-) <=> (S)-3-hydroxybutanoyl-CoA(4-) + NAD(+) in the intracellular. (S)-3-Hydroxybutanoyl-CoA:NAD+ oxidoreductase (EC 1.1.1.157, 1.1.1.211, 1.1.1.35), encoded by Bresu_0610 or Bresu_0266.
- CoA + 2-oxoadipate(2-) + NAD(+) <=> NADH(2-) + CO(2) + glutaryl-CoA(5-) in the intracellular. 2-oxoadipate dehydrogenase complex (EC 1.2.1.52, 1.2.4.2, 1.8.1.4, 2.3.1.61), encoded by Bresu_0468.
- CO(2) + crotonoyl-CoA(4-) + a reduced electron-transfer flavoprotein <=> Electron-transferring flavoprotein + glutaryl-CoA(5-) in the intracellular. Glutaryl-CoA:(acceptor) 2,3-oxidoreductase (decarboxylating) (EC 1.3.8.6, 1.3.99.7), encoded by Bresu_0538.
- dioxygen + L-tryptophan zwitterion <=> CO(2) + H2O + indole-3-acetamide in the intracellular. L-tryptophan:oxygen 2-oxidoreductase (decarboxylating) (EC 1.13.12.3), no gene assigned.
- H2O + indole-3-acetamide <=> NH4(+) + indole-3-acetate in the intracellular. Indole-3-acetamide amidohydrolase (EC 3.5.1.4), encoded by Bresu_2457 or MetaCyc_GHJJ_2472_MONOMER or MetaCyc_GHJJ_2492_MONOMER.
- H2O + indole-3-acetaldehyde + NAD(+) <=> 2 H(+) + NADH(2-) + indole-3-acetate in the intracellular. Indole-3-acetaldehyde:NAD+ oxidoreductase (EC 1.2.1.3), encoded by Bresu_0896 or Bresu_2007 or Bresu_2945.
- H(+) + indole-3-acetonitrile + 2 H2O <=> H(+) + NH4(+) + indole-3-acetate in the intracellular. 3-Indoleacetonitrile aminohydrolase (EC 3.5.5.1), encoded by MetaCyc_GHJJ_309_MONOMER or MetaCyc_GHJJ_328_MONOMER.
- H2O + 5-hydroxykynurenamine + dioxygen <=> NH4(+) + H2O + hydrogen peroxide + quinoline-4,6-diol in the intracellular. 5-Hydroxykynurenamine:oxygen oxidoreductase(deaminating)(flavin-containing) (EC 1.4.3.4), encoded by Bresu_0419.
- dioxygen + 3-Hydroxykynurenamine <=> NH4(+) + hydrogen peroxide + quinoline-4,8-diol in the intracellular. 3-Hydroxykynurenamine:oxygen oxidoreductase(deaminating)(flavin-containing) (EC 1.4.3.4), encoded by Bresu_0419.
- H(+) + H2O + serotonin + dioxygen <=> H(+) + (5-hydroxyindol-3-yl)acetaldehyde + NH4(+) + hydrogen peroxide in the intracellular. 5-Hydroxytryptamine:oxygen oxidoreductase(deaminating)(flavin-containing) (EC 1.4.3.21, 1.4.3.22, 1.4.3.4), encoded by Bresu_0419.
- 2 H(+) + NADH(2-) + (5-hydroxyindol-3-yl)acetate <=> (5-hydroxyindol-3-yl)acetaldehyde + H2O + NAD(+) in the intracellular. 5-Hydroxyindoleacetaldehyde:NAD+ oxidoreductase (EC 1.2.1.3), encoded by Bresu_0896 or Bresu_2007 or Bresu_2945.
- H(+) + (5-hydroxyindol-3-yl)acetate + hydrogen peroxide <=> (5-hydroxyindol-3-yl)acetaldehyde + H2O + dioxygen in the intracellular. 5-hydroxyindoleacetaldehyde:oxygen oxidoreductase (EC 1.2.3.1), encoded by Bresu_0896 or Bresu_2007 or Bresu_2945.
- 2 H(+) + 2 hydrogen peroxide + 2 superoxide + Cinnavalininate <=> 2 3-hydroxyanthranilate + 4 dioxygen in the intracellular. R02670 (EC 1.11.1.21, 1.11.1.6), encoded by Bresu_2770 or Bresu_2134.
- dioxygen + L-tryptophan zwitterion <=> N-formyl-L-kynurenine zwitterion in the intracellular. L-tryptophan:oxygen 2,3-oxidoreductase (decyclizing) (EC 1.13.11.11, 1.13.11.52), encoded by Bresu_0748.
- H(+) + H2O + dioxygen + tryptaminium <=> H(+) + NH4(+) + hydrogen peroxide + indole-3-acetaldehyde in the intracellular. Tryptamine:oxygen oxidoreductase(deaminating) (EC 1.4.3.21, 1.4.3.22, 1.4.3.4), encoded by Bresu_0419.
- indole-3-acetamide <=> indole-3-acetonitrile + H2O in the intracellular. Indole-3-acetamide hydro-lyase (EC 4.2.1.84), no gene assigned.
- CoA + acetoacetyl-CoA(4-) <=> 2 acetyl-CoA(4-) in the intracellular. Acetyl-CoA:acetyl-CoA C-acetyltransferase (EC 2.3.1.16, 2.3.1.9), encoded by Bresu_0609 or Bresu_0761 or Bresu_1439 or Bresu_2043 or Bresu_3227.
- H2O + quinolinate(2-) <=> cis,cis-2-amino-3-(3-oxoprop-1-enyl)but-2-enedioate in the intracellular. R04293, no gene assigned.

Genes: Bresu_0610, Bresu_0266, Bresu_1876, MetaCyc_GHJJ_1598_MONOMER, MetaCyc_GHJJ_1786_MONOMER, MetaCyc_GHJJ_1901_MONOMER, MetaCyc_GHJJ_2052_MONOMER, MetaCyc_GHJJ_2460_MONOMER, MetaCyc_GHJJ_2692_MONOMER, MetaCyc_GHJJ_3393_MONOMER, Bresu_0609, Bresu_0761, Bresu_1439, Bresu_2043, Bresu_3227, Bresu_0538, Bresu_2770, Bresu_2134, Bresu_0419, Bresu_0468, Bresu_0748, Bresu_0896, Bresu_2007, Bresu_2945, Bresu_2457, MetaCyc_GHJJ_2472_MONOMER, MetaCyc_GHJJ_2492_MONOMER, MetaCyc_GHJJ_309_MONOMER, MetaCyc_GHJJ_328_MONOMER